# Cardiolipin Biosynthesis CL(14:0/20:3(11Z,14Z,17Z)/16:0/20:3(11Z,14Z,17Z)) (PW203573)

Organism: Homo sapiens
Category: Metabolic

## Summary
Cardiolipin (CL) is an important component of the inner mitochondrial membrane where it constitutes about 20% of the total lipid composition. It is essential for the optimal function of numerous enzymes that are involved in mitochondrial energy metabolism (Wikipedia). Cardiolipin biosynthesis occurs mainly in the mitochondria, but there also exists an alternative synthesis route for CDP-diacylglycerol that takes place in the endoplasmic reticulum. This second route may supplement this pathway. All membrane-localized enzymes are coloured dark green in the image. First, dihydroxyacetone phosphate (or glycerone phosphate) from glycolysis is used by the cytosolic enzyme glycerol-3-phosphate dehydrogenase [NAD(+)] to synthesize sn-glycerol 3-phosphate. Second, the mitochondrial outer membrane enzyme glycerol-3-phosphate acyltransferase esterifies an acyl-group to the sn-1 position of sn-glycerol 3-phosphate to form 1-acyl-sn-glycerol 3-phosphate (lysophosphatidic acid or LPA). Third, the enzyme 1-acyl-sn-glycerol-3-phosphate acyltransferase converts LPA into phosphatidic acid (PA or 1,2-diacyl-sn-glycerol 3-phosphate) by esterifying an acyl-group to the sn-2 position of the glycerol backbone. PA is then transferred to the inner mitochondrial membrane to continue cardiolipin synthesis. Fourth, magnesium-dependent phosphatidate cytidylyltransferase catalyzes the conversion of PA into CDP-diacylglycerol. Fifth, CDP-diacylglycerol--glycerol-3-phosphate 3-phosphatidyltransferase synthesizes phosphatidylglycerophosphate (PGP). Sixth, phosphatidylglycerophosphatase and protein-tyrosine phosphatase dephosphorylates PGP to form phosphatidylglycerol (PG). Last, cardiolipin synthase catalyzes the synthesis of cardiolipin by transferring a phosphatidyl group from a second CDP-diacylglycerol to PG. It requires a divalent metal cation cofactor.

## Proteins
Glycerol-3-phosphate dehydrogenase [NAD(+)], cytoplasmic (GPD1, P21695); 1-Acyl-sn-glycerol-3-phosphate acyltransferase epsilon (AGPAT5, Q9NUQ2); Phosphatidate cytidylyltransferase 2 (CDS2, O95674); CDP-diacylglycerol--glycerol-3-phosphate 3-phosphatidyltransferase, mitochondrial (PGS1, Q32NB8); Phosphatidylglycerophosphatase and protein-tyrosine phosphatase 1 (PTPMT1, Q8WUK0); Cardiolipin synthase (CRLS1, Q9UJA2); Glycerol-3-phosphate acyltransferase

## Genes in the diagram
GPAM

## Metabolites
Coenzyme A; Cytidine monophosphate; Cytidine triphosphate; Dihydroxyacetone phosphate; Eicosatrienoyl-CoA; Glycerol 3-phosphate; Hydrogen Ion; LysoPA(14:0/0:0); NAD; NADH; PG(16:0/16:0); Phosphate; Pyrophosphate; Tetradecanoyl-CoA ; Water

## Reactions among these elements
1. Dihydroxyacetone phosphate + NADH => Glycerol 3-phosphate + NAD; catalyst: Glycerol-3-phosphate dehydrogenase [NAD(+)], cytoplasmic (GPD1)
2. Tetradecanoyl-CoA  + Glycerol 3-phosphate => Coenzyme A + LysoPA(14:0/0:0); catalyst: Glycerol-3-phosphate acyltransferase (GPAM), glycerol-3-phosphate acyltransferase

## References
PMID 16678169, PMID 21173190, PMID 22409430, PMID 16460752